947_or_mb1_mdr_rdr_dp_mb2_lib_bz_fix (JorgeAEP/JorgeEspejel_MasterThesis): Alternate Carbon and Nitrogen source, Dipeptide Metabolism
Organism: an organism or community that the file does not name
14 reactions and 2 genes.
The model file names no subsystems; reactions are grouped by the subsystem or pathway that their identifiers have in BiGG, VMH, KEGG or MetaCyc, so a group may be only a fragment of its pathway.

- 5-Amino-2-oxopentanoate <-> 1-Pyrroline-2-carboxylate + H2O + H+ in the cytosol. 1 Pyrroline 2 carboxylate cyclation, spontaneous (no gene).
- L alaninylhistidine + H2O -> L-Alanine + L-Histidine in the cytosol. Aminopeptidase  Ala His, encoded by BCAAOG_01884 or BCAAOG_02552.
- L alaninylleucine + H2O -> L-Alanine + L-Leucine in the cytosol. Aminopeptidase  Ala Leu, encoded by BCAAOG_01884 or BCAAOG_02552.
- H2O + Leucylleucine <-> 2 L-Leucine in the cytosol. Hydrolysis of Leucylleucine in the small intestine for cellular uptake (EC 3.4.13), encoded by BCAAOG_01884 or BCAAOG_02552.
- L alaninylthreonine + H2O -> L-Alanine + L-Threonine in the cytosol. Aminopeptidase  Ala Thr, encoded by BCAAOG_01884 or BCAAOG_02552.
- L alaninyltryptophan + H2O -> L-Alanine + L-Tryptophan in the cytosol. Aminopeptidase  Ala Trp, encoded by BCAAOG_01884 or BCAAOG_02552.
- L glycinylglutamine + H2O -> L-Glutamine + Glycine in the cytosol. Aminopeptidase  Gly Gln, encoded by BCAAOG_01884 or BCAAOG_02552.
- L glycinylglutamate + H2O -> L-Glutamate + Glycine in the cytosol. Aminopeptidase  Gly Glu, encoded by BCAAOG_01884 or BCAAOG_02552.
- L Glycinylmethionine + H2O -> Glycine + L-Methionine in the cytosol. Aminopeptidase  Gly Met, encoded by BCAAOG_01884 or BCAAOG_02552.
- L glycinylserine + H2O -> Glycine + L-Serine in the cytosol. Aminopeptidase  Gly Ser, encoded by BCAAOG_01884 or BCAAOG_02552.
- H2O + L histidinylglycine -> Glycine + L-Histidine in the cytosol. Aminopeptidase  His Gly, encoded by BCAAOG_01884 or BCAAOG_02552.
- H2O + L histidinylhistidine -> 2 L-Histidine in the cytosol. Aminopeptidase  His His, encoded by BCAAOG_01884 or BCAAOG_02552.
- Glycylglycine + H2O -> 2 Glycine in the cytosol. Hydrolysis of glycylycine for uptake, encoded by BCAAOG_01884 or BCAAOG_02552.
- Glycylphenylalanine + H2O -> Glycine + L-Phenylalanine in the cytosol. Hydrolysis of glycylphenylalanine (EC 3.4.11.2), encoded by BCAAOG_01884 or BCAAOG_02552.